One subsystem of Path2Models BMID000000142269, a genome-scale metabolic model of Serratia marcescens WW4: 12 reactions and 13 genes.
The model assigns no subsystems; reactions are grouped by the KEGG pathway of their KEGG reaction, so a group may be only a fragment of its pathway. Arrows are two-way because the pipeline did not curate directions.

1. D-Ribulose-5-phosphate 3-epimerase, EC 5.1.3.1
   D-xylulose 5-phosphate(2-) <=> D-ribulose 5-phosphate(2-)  (intracellular)
   Genes: SMWW4_v1c45550
   KEGG R01529

2. ATP:3-dehydro-L-gulonate 6-phosphotransferase, EC 2.7.1.53
   H(+) + 3-dehydro-L-gulonate 6-phosphate + ADP <=> ATP + 3-dehydro-L-gulonate  (intracellular)
   Genes: SMWW4_v1c32940
   KEGG R07127

3. L-ribulose-5-phosphate 3-epimerase, EC 5.-.-.-, 5.1.3.1, 5.1.3.22
   L-xylulose 5-phosphate(2-) <=> L-ribulose 5-phosphate(2-)  (intracellular)
   Genes: SMWW4_v1c32930
   KEGG R03244

4. ATP:D-xylulose 5-phosphotransferase, EC 2.7.1.17
   H(+) + D-xylulose 5-phosphate(2-) + ADP <=> ATP + D-Xylulose  (intracellular)
   Genes: SMWW4_v1c27010
   KEGG R01639

5. ATP:L-xylulose 5-phosphotransferase, EC 2.7.1.53
   H(+) + L-xylulose 5-phosphate(2-) + ADP <=> ATP + L-Xylulose  (intracellular)
   Genes: SMWW4_v1c32940
   KEGG R01901

6. UTP:alpha-D-glucose-1-phosphate uridylyltransferase, EC 2.7.7.9
   H(+) + diphosphate(3-) + UDP-D-glucose(2-) <=> H(+) + UTP (3-) + alpha-D-glucose 1-phosphate(2-)  (intracellular)
   Genes: SMWW4_v1c15650 or SMWW4_v1c15660 or SMWW4_v1c27220
   KEGG R00289

7. D-glucuronate aldose-ketose-isomerase, EC 5.3.1.12
   D-glucopyranuronate <=> D-fructuronate  (intracellular)
   Genes: SMWW4_v1c42830
   KEGG R01482

8. D-Mannonate:NAD+ 5-oxidoreductase, EC 1.1.1.57
   H(+) + NADH(2-) + D-fructuronate <=> D-mannonate + NAD(+)  (intracellular)
   Genes: SMWW4_v1c33370 or SMWW4_v1c36770
   KEGG R02454

9. D-mannonate hydro-lyase, EC 4.2.1.8
   H2O + 2-dehydro-3-deoxy-D-gluconate <=> D-mannonate  (intracellular)
   Genes: SMWW4_v1c33360
   KEGG R05606

10. UDP-glucose:NAD+ 6-oxidoreductase, EC 1.1.1.22
   H2O + UDP-D-glucose(2-) + 2 NAD(+) <=> 3 H(+) + 2 NADH(2-) + UDP-alpha-D-glucuronate(3-)  (intracellular)
   Genes: SMWW4_v1c27210
   KEGG R00286

11. D-altronate hydro-lyase (2-dehydro-3-deoxy-D-gluconate-forming), EC 4.2.1.7
   H2O + 2-dehydro-3-deoxy-D-gluconate <=> D-altronate  (intracellular)
   Genes: SMWW4_v1c42820
   KEGG R01540

12. D-Galacturonate aldose-ketose-isomerase, EC 5.3.1.12
   D-Tagaturonate <=> alpha-D-galacturonate  (intracellular)
   Genes: SMWW4_v1c42830
   KEGG R01983

Genes: SMWW4_v1c45550, SMWW4_v1c32940, SMWW4_v1c32930, SMWW4_v1c27010, SMWW4_v1c15650, SMWW4_v1c15660, SMWW4_v1c27220, SMWW4_v1c27210, SMWW4_v1c42830, SMWW4_v1c33370, SMWW4_v1c36770, SMWW4_v1c33360, SMWW4_v1c42820

Subsystem: Pentose and glucuronate interconversions